One subsystem of 699186.6 (emmamglass/Bacterial_Pathogens_GENRE_Database), a genome-scale metabolic model of Enterococcus faecalis R712: 5 reactions and 9 genes.
The model file names no subsystems; reactions are grouped by the subsystem or pathway that their identifiers have in BiGG, VMH, KEGG or MetaCyc, so a group may be only a fragment of its pathway.
The model names genes by KEGG entries, such as spm:spyM18_2055. These are probably homologs, not this organism's own genes.

reaction | equation | compartment | EC | gene rule | PMID
Indole Acetamide Hydrolase | Indole-3-acetamide + H2O -> Indoleacetate + NH3 | cytosol | 3.5.1.4 | spm:spyM18_2055 or efs:EFS1_2418 or lagg:B0E33_10030 or efl:EF62_1122 | -
Indole-3-acetaldehyde:NAD+ oxidoreductase | Indoleacetaldehyde + H2O + NAD <-> NADH + 2 H+ + Indoleacetate | cytosol | 1.2.1.3 | efi:OG1RF_10198 | -
Hydorogen-peroxide:hydrogen-peroxide oxidoreductase | 2 3-Hydroxyanthranilate + 4 O2 -> 2 O2- + Cinnavalininate + 2 H2O2 + 2 H+ | cytosol | 1.11.1.21, 1.11.1.6 | rsa:RSal33209_0845 or efi:OG1RF_11314 | -
2-Aminomuconate Aminohydrolase | o-Aminomuconate + H2O -> 4-Oxalocrotonate + NH3 | cytosol | 3.5.99.5 | sur:STAUR_2724 or cber:B5D82_03520 | -
5-Hydroxyindoleacetaldehyde:NAD+ oxidoreductase | 5-Hydroxyindoleacetaldehyde + H2O + NAD <-> 5-Hydroxyindoleacetate + NADH + 2 H+ | cytosol | 1.2.1.3 | efi:OG1RF_10198 | -

Subsystem: Tryptophan metabolism